Universal-model-MNXref-balanced (pwendering/COMMIT): Reactions with no subsystem (part 58 of 79)
Organism: an organism or community that the file does not name
21233 reactions.

- 2 H(+) + dCTP + ADP + L-glutamate + phosphate <-> H2O + ATP + L-glutamine + dUTP in the cytosol. MNXR133953_c, no gene assigned.
- 3-mercaptopyruvate + L-glutamine <-> L-cysteine + 2-oxoglutaramate in the cytosol. MNXR129666_c, no gene assigned.
- GlcN-Mal + L-cysteine <-> H2O + bacillithiol in the cytosol. MNXR123807_c, no gene assigned.
- (S)-malyl alpha-D-glucosaminide + L-cysteine <-> H2O + bacillithiol in the cytosol. MNXR126637_c, no gene assigned.
- S-5-methylthiopentylhydroximoyl-L-cysteine + 2 H2O + NADP(+) <-> H(+) + (E)-5-methylthiopentanaldoxime + O2 + L-cysteine + NADPH in the cytosol. MNXR123825_c, no gene assigned.
- CO2 + H2O + (E)-5-methylthiopentanaldoxime <-> H(+) + N,N-dihydroxy-L-dihomomethionine in the cytosol. MNXR117861_c, no gene assigned.
- S-6-methylthiohexylhydroximoyl-L-cysteine + 2 H2O + NADP(+) <-> H(+) + (E)-6-methylthiohexanaldoxime + O2 + L-cysteine + NADPH in the cytosol. MNXR123826_c, no gene assigned.
- CO2 + H2O + (E)-6-methylthiohexanaldoxime <-> H(+) + N,N-dihydroxy-L-trihomomethionine in the cytosol. MNXR117864_c, no gene assigned.
- S-7-methylthioheptylhydroximoyl-L-cysteine + 2 H2O + NADP(+) <-> H(+) + (E)-7-methylthioheptanaldoxime + O2 + L-cysteine + NADPH in the cytosol. MNXR123827_c, no gene assigned.
- CO2 + H2O + (E)-7-methylthioheptanaldoxime <-> H(+) + N,N-dihydroxy-L-tetrahomomethionine in the cytosol. MNXR117866_c, no gene assigned.
- S-8-methylthiooctylhydroximoyl-L-cysteine + 2 H2O + NADP(+) <-> H(+) + (E)-8-methylthiooctanaldoxime + O2 + L-cysteine + NADPH in the cytosol. MNXR123828_c, no gene assigned.
- CO2 + H2O + (E)-8-methylthiooctanaldoxime <-> H(+) + N,N-dihydroxy-L-pentahomomethionine in the cytosol. MNXR117850_c, no gene assigned.
- S-9-methylthiononylhydroximoyl-L-cysteine + 2 H2O + NADP(+) <-> H(+) + (E)-9-methylthiononanaldoxime + O2 + L-cysteine + NADPH in the cytosol. MNXR123829_c, no gene assigned.
- CO2 + H2O + (E)-9-methylthiononanaldoxime <-> H(+) + N,N-dihydroxy-L-hexahomomethionine in the cytosol. MNXR117839_c, no gene assigned.
- diphosphate + AMP + 3'-(L-cysteinyl)adenylyl group <-> ATP + L-cysteine + AMP 3'-end residue in the cytosol. MNXR125936_c, no gene assigned.
- 3'-(L-cysteinyl)adenylyl group + H2O <-> H(+) + L-cysteine + AMP 3'-end residue in the cytosol. MNXR126239_c, no gene assigned.
- NH4(+) + pyruvate + L-cysteine <-> H2O + L-lanthionine in the cytosol. MNXR132508_c, no gene assigned.
- acetate + L-cysteine <-> H2O + N-acetyl-L-cysteine in the cytosol. MNXR133729_c, no gene assigned.
- H(+) + S-(2-Hydroxyethyl)-L-cysteine + hydrogen sulfide <-> L-cysteine + mercaptoethanol in the cytosol. MNXR133879_c, no gene assigned.
- C15812 + L-alanine <-> C15811 + L-cysteine in the cytosol. MNXR135557_c, no gene assigned.
- H(+) + (indol-3-yl)acetaldehyde oxime + O2 + L-cysteine + NADPH <-> 2 H2O + S-(Indolylmethylthiohydroximoyl)-L-cysteine + NADP(+) in the cytosol. MNXR136785_c, no gene assigned.
- 4-hydroxyglucobrassicin + H2O + NADP(+) <-> H(+) + O2 + indolylmethylglucosinolate + NADPH in the cytosol. MNXR121620_c, no gene assigned.
- 3-deoxycapsidiol + H2O + NADP(+) <-> H(+) + (+)-5-epi-aristolochene + O2 + NADPH in the cytosol. MNXR121757_c, no gene assigned.
- H(+) + (+)-5-epi-aristolochene + O2 + NADPH <-> H2O + NADP(+) + 1-deoxycapsidiol in the cytosol. MNXR121758_c, no gene assigned.
- H(+) + (-)-vetispiradiene + O2 + NADPH <-> H2O + solavetivol + NADP(+) in the cytosol. MNXR121762_c, no gene assigned.
- Phaseolin + 2 H2O + NADP(+) <-> H(+) + phaseollidin + O2 + NADPH in the cytosol. MNXR121783_c, no gene assigned.
- H2O + phaseollidin <-> phaseollidin hydrate in the cytosol. MNXR109084_c, no gene assigned.
- neoisomenthol + NADP(+) <-> H(+) + (2R,5R)-isomenthone + NADPH in the cytosol. MNXR121788_c, no gene assigned.
- a [LysW]-C-terminal-L-glutamyl-gamma-L-2-aminoadipate semialdehyde + NADP(+) + phosphate <-> H(+) + a [LysW]-C-terminal-L-glutamyl-gamma-L-2-aminoadipate 6-phosphate + NADPH in the cytosol. MNXR121791_c, no gene assigned.
- a [LysW]-C-terminal-L-glutamyl-gamma-L-2-aminoadipate + ATP <-> a [LysW]-C-terminal-L-glutamyl-gamma-L-2-aminoadipate 6-phosphate + ADP in the cytosol. MNXR121790_c, no gene assigned.
- 3,8-divinyl chlorophyllide a + NADP(+) <-> H(+) + NADPH + 3,8-divinyl protochlorophyllide a in the cytosol. MNXR121794_c, no gene assigned.
- H(+) + NADPH + 3,8-divinyl protochlorophyllide a <-> NADP(+) + protochlorophyllide a in the cytosol. MNXR123451_c, no gene assigned.
- H(+) + gibberellin A12 aldehyde + O2 + NADPH <-> H2O + NADP(+) + gibberellin A14 aldehyde in the cytosol. MNXR121860_c, no gene assigned.
- H2O + gibberellin A14 + NADP(+) <-> O2 + gibberellin A14 aldehyde + NADPH in the cytosol. MNXR121863_c, no gene assigned.
- (+-)-Dalbergioidin + NADP(+) <-> 2 H(+) + 2'-hydroxygenistein + NADPH in the cytosol. MNXR121914_c, no gene assigned.
- 2'-hydroxygenistein + dimethylallyl diphosphate <-> diphosphate + 2,3-dehydrokievitone in the cytosol. MNXR121916_c, no gene assigned.
- 2'-hydroxygenistein + dimethylallyl diphosphate <-> diphosphate + licoisoflavone A in the cytosol. MNXR122029_c, no gene assigned.
- 2'-hydroxygenistein + H2O + NADP(+) <-> H(+) + genistein + O2 + NADPH in the cytosol. MNXR139460_c, no gene assigned.
- isowighteone + diphosphate <-> dimethylallyl diphosphate + genistein in the cytosol. MNXR122031_c, no gene assigned.
- diphosphate + 8-prenyl-5,7,4'-trihydroxyisoflavone <-> dimethylallyl diphosphate + genistein in the cytosol. MNXR122032_c, no gene assigned.
- 4-prenylphlorisovalerophenone + dimethylallyl diphosphate <-> diphosphate + deoxyhumulone in the cytosol. MNXR122045_c, no gene assigned.
- 4-prenylphlorisovalerophenone + diphosphate <-> dimethylallyl diphosphate + phlorisovalerophenone in the cytosol. MNXR122046_c, no gene assigned.
- 4-prenylphlorisobutyrophenone + diphosphate <-> 2-methyl-1-(2,4,6-trihydroxyphenyl)propan-1-one + dimethylallyl diphosphate in the cytosol. MNXR122047_c, no gene assigned.
- 4-prenylphlorisobutyrophenone + dimethylallyl diphosphate <-> diphosphate + deoxycohumulone in the cytosol. MNXR122048_c, no gene assigned.
- dimethylallyl diphosphate + deoxycohumulone <-> H(+) + diphosphate + colupulone in the cytosol. MNXR129288_c, no gene assigned.
- (2E)-geranyl diphosphate + dimethylallyl diphosphate + deoxycohumulone <-> H(+) + 2 diphosphate + hyperforin in the cytosol. MNXR140875_c, no gene assigned.
- demethylsuberosin + diphosphate <-> dimethylallyl diphosphate + umbelliferone in the cytosol. MNXR122296_c, no gene assigned.
- diphosphate + N6-dimethylallyladenosine37 in tRNA <-> dimethylallyl diphosphate + an adenosine37 in tRNA in the cytosol. MNXR123279_c, no gene assigned.
- diphosphate + N(6)-dimethylallyladenosine 5'-phosphate residue <-> dimethylallyl diphosphate + AMP residue in the cytosol. MNXR126302_c, no gene assigned.
- diphosphate + a 2-acyl-4-prenylphloroglucinol <-> a 2-acylphloroglucinol + dimethylallyl diphosphate in the cytosol. MNXR129282_c, no gene assigned.
- diphosphate + a 2-acyl-4,6-diprenylphloroglucinol <-> dimethylallyl diphosphate + a 2-acyl-4-prenylphloroglucinol in the cytosol. MNXR129283_c, no gene assigned.
- diphosphate + a 2-acyl-4,6,6-triprenylphloroglucinol <-> dimethylallyl diphosphate + a 2-acyl-4,6-diprenylphloroglucinol in the cytosol. MNXR129284_c, no gene assigned.
- diphosphate + 4-prenylphlormethylbutanophenone <-> dimethylallyl diphosphate + 2-methyl-1-(2,4,6-trihydroxyphenyl)butan-1-one in the cytosol. MNXR129285_c, no gene assigned.
- diphosphate + deoxyadlupulone <-> dimethylallyl diphosphate + 4-prenylphlormethylbutanophenone in the cytosol. MNXR129286_c, no gene assigned.
- deoxyadlupulone + dimethylallyl diphosphate <-> H(+) + diphosphate + adlupulone in the cytosol. MNXR129289_c, no gene assigned.
- diphosphate + osthenol <-> dimethylallyl diphosphate + umbelliferone in the cytosol. MNXR129301_c, no gene assigned.
- 2 diphosphate + (2E,6E)-farnesyl diphosphate <-> dimethylallyl diphosphate + 2 isopentenyl diphosphate in the cytosol. MNXR131925_c, no gene assigned.
- 3 diphosphate + geranylgeranyl diphosphate <-> dimethylallyl diphosphate + 3 isopentenyl diphosphate in the cytosol. MNXR132232_c, no gene assigned.
- 7 diphosphate + trans,octacis-decaprenyl diphosphate <-> (2E,6E)-farnesyl diphosphate + 7 isopentenyl diphosphate in the cytosol. MNXR126311_c, no gene assigned.
- diphosphate + (E,R)-alpha-bisabolene <-> (2E,6E)-farnesyl diphosphate in the cytosol. MNXR126248_c, no gene assigned.
- diphosphate + (+)-guaia-6,9-diene <-> (2E,6E)-farnesyl diphosphate in the cytosol. MNXR126249_c, no gene assigned.
- diphosphate + germacrene A <-> (2E,6E)-farnesyl diphosphate in the cytosol. MNXR126250_c, no gene assigned.
- diphosphate + epi-cedrol <-> H2O + (2E,6E)-farnesyl diphosphate in the cytosol. MNXR126283_c, no gene assigned.
- 2 diphosphate + squalene + NAD(+) <-> H(+) + NADH + 2 (2E,6E)-farnesyl diphosphate in the cytosol. MNXR126543_c, no gene assigned.
- diphosphate + 7-epizingiberene <-> (2E,6E)-farnesyl diphosphate in the cytosol. MNXR126825_c, no gene assigned.
- (2E,6E)-omega-hydroxy-farnesyl diphosphate + H2O + NADP(+) <-> H(+) + (2E,6E)-farnesyl diphosphate + O2 + NADPH in the cytosol. MNXR128117_c, no gene assigned.
- diphosphate + farnesene <-> (2E,6E)-farnesyl diphosphate in the cytosol. MNXR131887_c, no gene assigned.
- 4 H(+) + diphosphate + ferroheme o <-> H2O + (2E,6E)-farnesyl diphosphate + MNXM78362 in the cytosol. MNXR135837_c, no gene assigned.
- 5,7-dihydroxy-4,6-dimethylphthalide + (2E,6E)-farnesyl diphosphate <-> H(+) + diphosphate + farnesyl-5,7-dihydroxy-4,6-dimethylphthalide in the cytosol. MNXR140595_c, no gene assigned.
- 3,5-dimethylorsellinate + (2E,6E)-farnesyl diphosphate <-> H(+) + diphosphate + 3-farnesyl-6-hydroxy-2,3,5-trimethyl-4-oxocyclohexa-1,5-diene-1-carboxylate in the cytosol. MNXR141382_c, no gene assigned.
- diphosphate + alpha-Cadinene <-> (2E,6E)-farnesyl diphosphate in the cytosol. MNXR144083_c, no gene assigned.
- diphosphate + beta-cadinene <-> (2E,6E)-farnesyl diphosphate in the cytosol. MNXR144084_c, no gene assigned.
- 9 diphosphate + di-trans,nona-cis-dodecaprenyl diphosphate <-> (2Z,6Z)-farnesyl diphosphate + 9 isopentenyl diphosphate in the cytosol. MNXR126312_c, no gene assigned.
- diphosphate + (-)-endo-alpha-bergamotene <-> (2Z,6Z)-farnesyl diphosphate in the cytosol. MNXR113022_c, no gene assigned.
- diphosphate + (+)-alpha-santalene <-> (2Z,6Z)-farnesyl diphosphate in the cytosol. MNXR113023_c, no gene assigned.
- diphosphate + (+)-endo-beta-bergamotene <-> (2Z,6Z)-farnesyl diphosphate in the cytosol. MNXR113024_c, no gene assigned.
- diphosphate + 7-epizingiberene <-> (2Z,6Z)-farnesyl diphosphate in the cytosol. MNXR113641_c, no gene assigned.
- diphosphate + (-)-beta-santalene <-> (2Z,6Z)-farnesyl diphosphate in the cytosol. MNXR116396_c, no gene assigned.
- 10 diphosphate + di-trans,deca-cis-tridecaprenyl diphosphate <-> (2Z,6Z)-farnesyl diphosphate + 10 isopentenyl diphosphate in the cytosol. MNXR126314_c, no gene assigned.
- 11 diphosphate + di-trans,undeca-cis-tetradecaprenyl diphosphate <-> (2Z,6Z)-farnesyl diphosphate + 11 isopentenyl diphosphate in the cytosol. MNXR126315_c, no gene assigned.
- (2E)-geranyl diphosphate + 2 isopentenyl diphosphate <-> 2 diphosphate + geranylgeranyl diphosphate in the cytosol. MNXR132231_c, no gene assigned.
- diphosphate + ent-16-a-hydroxy-kaurene <-> geranylgeranyl diphosphate + H2O in the cytosol. MNXR117150_c, no gene assigned.
- diphosphate + phomopsene <-> geranylgeranyl diphosphate in the cytosol. MNXR120648_c, no gene assigned.
- diphosphate + menaquinone-4 <-> geranylgeranyl diphosphate + menadione in the cytosol. MNXR125032_c, no gene assigned.
- diphosphate + S-geranylgeranyl-L-cysteine residue <-> H(+) + L-cysteine residue + geranylgeranyl diphosphate in the cytosol. MNXR126070_c, no gene assigned.
- diphosphate + AMP + S-(long-chain fatty acyl)-L-cysteine residue <-> L-cysteine residue + ATP + a long-chain fatty acid in the cytosol. MNXR126034_c, no gene assigned.
- 2 L-cysteine residue + GDP <-> H2O + dGDP + L-cystine residue in the cytosol. MNXR126327_c, no gene assigned.
- 2 H(+) + GDP + Reduced-NrdH-Proteins <-> H2O + dGDP + Oxidized-NrdH-Proteins in the cytosol. MNXR123416_c, no gene assigned.
- 2 L-cysteine residue + L-methionine (S)-S-oxide <-> H2O + L-cystine residue + L-methionine in the cytosol. MNXR141240_c, no gene assigned.
- 2 L-cysteine residue + L-methionine (R)-S-oxide <-> H2O + L-cystine residue + L-methionine in the cytosol. MNXR141255_c, no gene assigned.
- an N-terminal L-alanyl-[protein] + L-methionine <-> an N-terminal-L-methionyl-L-alanyl-[protein] + H2O in the cytosol. MNXR121225_c, no gene assigned.
- an N-terminal L-cysteinyl-[protein] + L-methionine <-> an N-terminal-L-methionyl-L-cysteinyl-[protein] + H2O in the cytosol. MNXR121226_c, no gene assigned.
- an N-terminal glycyl-[protein] + L-methionine <-> an N-terminal-L-methionyl-glycyl-[protein] + H2O in the cytosol. MNXR121227_c, no gene assigned.
- an N-terminal L-seryl-[protein] + L-methionine <-> an N-terminal-L-methionyl-L-seryl-[protein] + H2O in the cytosol. MNXR121228_c, no gene assigned.
- an N-terminal L-threonyl-[protein] + L-methionine <-> an N-terminal-L-methionyl-L-threonyl-[protein] + H2O in the cytosol. MNXR121229_c, no gene assigned.
- an N-terminal L-valyl-[protein] + L-methionine <-> an N-terminal-L-methionyl-L-valyl-[protein] + H2O in the cytosol. MNXR121230_c, no gene assigned.
- diphosphate + AMP + 3'-(L-methionyl)adenylyl group <-> ATP + L-methionine + AMP 3'-end residue in the cytosol. MNXR125731_c, no gene assigned.
- Met-Phe + H2O <-> L-methionine + L-phenylalanine in the cytosol. MNXR129839_c, no gene assigned.
- Phe-Met + H2O <-> L-methionine + L-phenylalanine in the cytosol. MNXR129841_c, no gene assigned.
- H(+) + O2 + NADPH + L-methionine <-> H2O + L-methionine S-oxide + NADP(+) in the cytosol. MNXR130552_c, no gene assigned.
- H(+) + 2,4,6-trihydroxybenzophenone + O2 + NADPH <-> H2O + 2,3',4,6-tetrahydroxybenzophenone + NADP(+) in the cytosol. MNXR121947_c, no gene assigned.
- 2 H(+) + 2,3',4,6-tetrahydroxybenzophenone + O2 + NADPH <-> 2 H2O + NADP(+) + gentisein in the cytosol. MNXR121948_c, no gene assigned.
- H(+) + 2,3',4,6-tetrahydroxybenzophenone + O2 + NADPH <-> 2 H2O + NADP(+) + 1,3,5-trihydroxyxanthone in the cytosol. MNXR121949_c, no gene assigned.
- norathyriol + H2O + NADP(+) <-> O2 + NADPH + gentisein in the cytosol. MNXR121950_c, no gene assigned.
- bellidin + H2O + NADP(+) <-> H(+) + O2 + NADPH + 1,3,5-trihydroxyxanthone in the cytosol. MNXR121951_c, no gene assigned.
- 1,3,5,6-tetrahydroxyxanthone + H2O + NADP(+) <-> H(+) + O2 + NADPH + 1,3,5-trihydroxyxanthone in the cytosol. MNXR121952_c, no gene assigned.
- H(+) + CO2 + gibberellin A4 + 2 NADPH <-> gibberellin A14 + O2 + 2 NADP(+) in the cytosol. MNXR121976_c, no gene assigned.
- H(+) + O2 + gibberellin A7 + NADPH <-> H2O + gibberellin A3(1-) + NADP(+) in the cytosol. MNXR121977_c, no gene assigned.
- caffeoyl-4'-hydroxyphenyllactate + H2O + NADP(+) <-> H(+) + O2 + NADPH + 4-coumaroyl-4'-hydroxyphenyllactate in the cytosol. MNXR121981_c, no gene assigned.
- 4-coumaroyl-3',4'-dihydroxyphenyllactate + H2O + NADP(+) <-> H(+) + O2 + NADPH + 4-coumaroyl-4'-hydroxyphenyllactate in the cytosol. MNXR121983_c, no gene assigned.
- H(+) + 3,4-dihydroxyphenylpyruvate + NADPH <-> (2R)-3-(3,4-dihydroxyphenyl)lactate + NADP(+) in the cytosol. MNXR121985_c, no gene assigned.
- CoA + (R)-rosmarinate <-> (2R)-3-(3,4-dihydroxyphenyl)lactate + caffeoyl-CoA in the cytosol. MNXR141264_c, no gene assigned.
- CoA + (R)-rosmarinate <-> 3-(3,4-dihydroxyphenyl)lactic acid + caffeoyl-CoA in the cytosol. MNXR143510_c, no gene assigned.
- CoA + Gentiodelphin <-> caffeoyl-CoA + Albireodelphin in the cytosol. MNXR144069_c, no gene assigned.
- dihydrogeranylgeranyl chlorophyll a + NADP(+) <-> geranylgeranyl-chlorophyll a + NADPH in the cytosol. MNXR121990_c, no gene assigned.
- tetrahydrogeranylgeranyl chlorophyll a + NADP(+) <-> H(+) + dihydrogeranylgeranyl chlorophyll a + NADPH in the cytosol. MNXR121991_c, no gene assigned.
- H(+) + tetrahydrogeranylgeranyl chlorophyll a + NADPH <-> chlorophyll a + NADP(+) in the cytosol. MNXR121992_c, no gene assigned.
- 7(1)-hydroxychlorophyllide a + H2O + NADP(+) <-> H(+) + O2 + NADPH + chlorophyllide a in the cytosol. MNXR121997_c, no gene assigned.
- H2O + chlorophyllide a <-> 3-devinyl-3-(1-hydroxyethyl)chlorophyllide a in the cytosol. MNXR122482_c, no gene assigned.
- H(+) + NADH + 3-acetyl-3-devinylchlorophyllide a <-> 3-devinyl-3-(1-hydroxyethyl)chlorophyllide a + NAD(+) in the cytosol. MNXR128866_c, no gene assigned.
- H(+) + H2O + ATP + 2 [2Fe-2S](1+) + 3-devinyl-3-(1-hydroxyethyl)chlorophyllide a <-> 2 [2Fe-2S](2+) + ADP + 3-deacetyl-3-(1-hydroxyethyl)bacteriochlorophyllide a + phosphate in the cytosol. MNXR128900_c, no gene assigned.
- (25R)-4beta,26-dihydroxycholesterol + H2O + 2 [2Fe-2S](2+) <-> 2 H(+) + 4beta-hydroxycholesterol + O2 + 2 [2Fe-2S](1+) in the cytosol. MNXR128511_c, no gene assigned.
- 4beta,7alpha-dihydroxycholesterol + H2O + NADP(+) <-> H(+) + 4beta-hydroxycholesterol + O2 + NADPH in the cytosol. MNXR128449_c, no gene assigned.
- (25R)-3beta,4beta-dihydroxycholest-5-en-26-al + 2 H2O + 2 [2Fe-2S](2+) <-> 2 H(+) + (25R)-4beta,26-dihydroxycholesterol + O2 + 2 [2Fe-2S](1+) in the cytosol. MNXR128512_c, no gene assigned.
- (25R)-3beta,4beta-dihydroxycholest-5-en-26-oate + H2O + 2 [2Fe-2S](2+) <-> H(+) + (25R)-3beta,4beta-dihydroxycholest-5-en-26-al + O2 + 2 [2Fe-2S](1+) in the cytosol. MNXR128513_c, no gene assigned.
- O-[S-5-hexynoylpantetheine-4'-phosphoryl]serine residue + 2 H2O + 2 [2Fe-2S](2+) <-> 2 H(+) + O-[S-5-hexenoylpantetheine-4'-phosphoryl]serine residue + O2 + 2 [2Fe-2S](1+) in the cytosol. MNXR128540_c, no gene assigned.
- 2 H(+) + calciol + O2 + 2 [2Fe-2S](1+) <-> H2O + 2 [2Fe-2S](2+) + calcidiol in the cytosol. MNXR128544_c, no gene assigned.
- calcitriol + H2O + 2 [2Fe-2S](2+) <-> 2 H(+) + alfacalcidol + O2 + 2 [2Fe-2S](1+) in the cytosol. MNXR128545_c, no gene assigned.
- calcitriol + H2O + NADP(+) <-> H(+) + alfacalcidol + O2 + NADPH in the cytosol. MNXR131108_c, no gene assigned.
- 2 H(+) + O2 + 2 [2Fe-2S](1+) + calcidiol <-> H2O + (23S)-23,25-dihydroxycalciol + 2 [2Fe-2S](2+) in the cytosol. MNXR128548_c, no gene assigned.
- a 1-acyl-2-[(7Z)-hexadecenoyl]-glycerolipid + 2 H2O + 2 [2Fe-2S](2+) <-> 2 H(+) + a 1-acyl-2-hexadecanoyl-glycerolipid + O2 + 2 [2Fe-2S](1+) in the cytosol. MNXR128562_c, no gene assigned.
- a 1-acyl-2-[(3E)-hexadec-3-enoyl]-glycerolipid + 2 H2O + 2 [2Fe-2S](2+) <-> 2 H(+) + a 1-acyl-2-hexadecanoyl-glycerolipid + O2 + 2 [2Fe-2S](1+) in the cytosol. MNXR128563_c, no gene assigned.
- a 1-acyl-2-[(9Z)-hexadecenoyl]-glycerolipid + 2 H2O + 2 [2Fe-2S](2+) <-> 2 H(+) + a 1-acyl-2-hexadecanoyl-glycerolipid + O2 + 2 [2Fe-2S](1+) in the cytosol. MNXR128564_c, no gene assigned.
- a 1-[(9Z)-octadecenoyl]-2-acyl-glycerolipid + 2 H2O + 2 [2Fe-2S](2+) <-> 2 H(+) + 1-octadecanoyl 2-acyl-glycerolipid + O2 + 2 [2Fe-2S](1+) in the cytosol. MNXR128565_c, no gene assigned.
- a 1-[(9Z,12Z)-octadecdienoyl]-2-acyl-glycerolipid + 2 H2O + 2 [2Fe-2S](2+) <-> 2 H(+) + a 1-[(9Z)-octadecenoyl]-2-acyl-glycerolipid + O2 + 2 [2Fe-2S](1+) in the cytosol. MNXR128566_c, no gene assigned.
- a 1-[(6Z,9Z,12Z)-octadectrienoyl]-2-acyl-glycerolipid + 2 H2O + 2 [2Fe-2S](2+) <-> 2 H(+) + a 1-[(9Z,12Z)-octadecdienoyl]-2-acyl-glycerolipid + O2 + 2 [2Fe-2S](1+) in the cytosol. MNXR128567_c, no gene assigned.
- a 1-[(9Z,12Z,15Z)-octadectrienoyl]-2-acyl-glycerolipid + 2 H2O + 2 [2Fe-2S](2+) <-> 2 H(+) + a 1-[(9Z,12Z)-octadecdienoyl]-2-acyl-glycerolipid + O2 + 2 [2Fe-2S](1+) in the cytosol. MNXR128568_c, no gene assigned.
- a 1-[(6Z,9Z,12Z,15Z)-octadectetraenoyl]-2-acyl-glycerolipid + 2 H2O + 2 [2Fe-2S](2+) <-> 2 H(+) + a 1-[(6Z,9Z,12Z)-octadectrienoyl]-2-acyl-glycerolipid + O2 + 2 [2Fe-2S](1+) in the cytosol. MNXR128569_c, no gene assigned.
- H(+) + NADH + 2 CO2 + 2 [2Fe-2S](1+) <-> 2 formate + 2 [2Fe-2S](2+) + NAD(+) in the cytosol. MNXR128596_c, no gene assigned.
- 2,4,6-trioxohexanoate + H2O <-> H(+) + acetylpyruvate + formate in the cytosol. MNXR120999_c, no gene assigned.
- formyl-L-isoglutamine + H2O <-> formate + L-isoglutamine in the cytosol. MNXR121966_c, no gene assigned.
- 3 H(+) + formate + 2 chloride <-> 2 H2O + dichlorocarbene in the cytosol. MNXR122313_c, no gene assigned.
- 2 H(+) + CO + 2 chloride <-> H2O + dichlorocarbene in the cytosol. MNXR122312_c, no gene assigned.
- S-formylmycothiol + H2O <-> H(+) + formate + mycothiol in the cytosol. MNXR123472_c, no gene assigned.
- 4,4-dimethyl-5alpha-cholesta-8,14,24-trien-3beta-ol + H2O + formate + NADP(+) <-> O2 + NADPH + 4,4-dimethyl-14alpha-formyl-5alpha-cholesta-8,24-dien-3beta-ol in the cytosol. MNXR123709_c, no gene assigned.
- H(+) + O2 + NADPH + 14-hydroxylanosterol <-> 2 H2O + NADP(+) + 4,4-dimethyl-14alpha-formyl-5alpha-cholesta-8,24-dien-3beta-ol in the cytosol. MNXR123708_c, no gene assigned.
- (22alpha)-hydroxy-cholestanol + H2O + NADP(+) <-> H(+) + O2 + epidihydrocholesterin + NADPH in the cytosol. MNXR122072_c, no gene assigned.
- H(+) + O2 + epidihydrocholesterin + NADPH <-> H2O + 5beta-Cholestane-3alpha,26-diol + NADP(+) in the cytosol. MNXR129755_c, no gene assigned.
- H(+) + isoliquiritigenin + O2 + NADPH <-> H2O + butein + NADP(+) in the cytosol. MNXR122107_c, no gene assigned.
- H(+) + butein 4'-beta-D-glucoside + UDP <-> butein + UDP-D-glucose in the cytosol. MNXR144062_c, no gene assigned.
- H(+) + Ansamitocinoside P-3 + UDP <-> UDP-D-glucose + N-Demethylansamitocin P-3 in the cytosol. MNXR143687_c, no gene assigned.
- H(+) + UDP + 2'-deamino-2'-hydroxyparomamine <-> 2-deoxystreptamine + UDP-D-glucose in the cytosol. MNXR143692_c, no gene assigned.
- 2 H(+) + UDP + an anthocyanidin 3,5-diglucoside <-> an anthocyanidin 3-O-beta-D-glucoside + UDP-D-glucose in the cytosol. MNXR143694_c, no gene assigned.
- 2 H(+) + UDP + an anthocyanidin 3-O-sophoroside <-> an anthocyanidin 3-O-beta-D-glucoside + UDP-D-glucose in the cytosol. MNXR143695_c, no gene assigned.
- 2 H(+) + UDP + an anthocyanidin 3,5-di-O-beta-D-glucoside <-> an anthocyanidin 3-O-beta-D-glucoside + UDP-D-glucose in the cytosol. MNXR143909_c, no gene assigned.
- H(+) + UDP + an anthocyanidin 3-O-[2-O-(4-coumaroyl)-alpha-L-rhamnosyl-(1->6)-beta-D-glucoside] 5-O-beta-D-glucoside <-> UDP-D-glucose + an anthocyanidin 3-O-[2-O-(4-coumaroyl)-alpha-L-rhamnosyl-(1->6)-beta-D-glucoside] in the cytosol. MNXR143696_c, no gene assigned.
- H(+) + UDP + an anthocyanidin 5-O-beta-D-glucoside 3-O-beta-D-sambubioside <-> UDP-D-glucose + an anthocyanidin 3-O-beta-D-sambubioside in the cytosol. MNXR143697_c, no gene assigned.
- N-acetyl-alpha-D-glucosaminyl-1-diphospho-di-trans,octa-cis-undecaprenol + UDP-D-glucose <-> H(+) + beta-D-Glc-(1->3)-alpha-D-GlcNAc-diphospho-di-trans,octa-cis-undecaprenol + UDP in the cytosol. MNXR143701_c, no gene assigned.
- devancoaminyl-vancomycin + UDP <-> vancomycin aglycone + UDP-D-glucose in the cytosol. MNXR143706_c, no gene assigned.
- vancomycin aglycone + UDP-D-glucose <-> devancosaminyl-vancomycin + UDP in the cytosol. MNXR143930_c, no gene assigned.
- 7-deoxyloganetate + UDP-D-glucose <-> H(+) + UDP + 7-deoxyloganate in the cytosol. MNXR143716_c, no gene assigned.
- H(+) + UDP + beta-D-gentiobiosyl beta-D-glucosyl crocetin <-> bis(beta-D-glucosyl) crocetin + UDP-D-glucose in the cytosol. MNXR143721_c, no gene assigned.
- H(+) + bis(beta-D-gentiobiosyl) crocetin + UDP <-> beta-D-gentiobiosyl beta-D-glucosyl crocetin + UDP-D-glucose in the cytosol. MNXR143722_c, no gene assigned.
- validoxylamine A + UDP-D-glucose <-> H(+) + UDP + validamycin A in the cytosol. MNXR143726_c, no gene assigned.
- H(+) + UDP + kanamycin D <-> UDP-D-glucose + 2'-deamino-2'-hydroxyneamine in the cytosol. MNXR143727_c, no gene assigned.
- neamine + UDP-D-glucose <-> H(+) + UDP + 3''-deamino-3''-hydroxykanamycin B in the cytosol. MNXR143728_c, no gene assigned.
- H(+) + UDP + alpha,alpha-trehalose <-> D-glucose + UDP-D-glucose in the cytosol. MNXR143729_c, no gene assigned.
- 12-dihydroamorphigenin + D-glucose <-> H2O + dalcochinin glucoside in the cytosol. MNXR122664_c, no gene assigned.
- H(+) + afrormosin + D-glucose <-> H2O + afrormosin-7-O-glucoside in the cytosol. MNXR122816_c, no gene assigned.
- afrormosin + UDP-D-glucose <-> UDP + afrormosin-7-O-glucoside in the cytosol. MNXR144117_c, no gene assigned.
- H2O + nigerose <-> 2 D-glucose in the cytosol. MNXR123260_c, no gene assigned.
- 2 H(+) + D-glucono-1,5-lactone + 2 e(-) <-> D-glucose in the cytosol. MNXR123286_c, no gene assigned.
- 26-desgluco-avenacoside A + D-glucose <-> H2O + avenacoside A in the cytosol. MNXR125687_c, no gene assigned.
- H(+) + GDP + D-glucose <-> H2O + GDP-D-glucose in the cytosol. MNXR125808_c, no gene assigned.
- D-glucopyranose 6-phosphate + GDP-D-glucose <-> H(+) + GDP + alpha,alpha-trehalose 6-phosphate in the cytosol. MNXR125786_c, no gene assigned.
- 6'-O-mycolyltrehalose-6'phosphate + D-mannopyranosyl-1-phosphoheptaprenol <-> 6-O-mycolyl-beta-D-mannopyranosyl-1-phosphoheptaprenol + alpha,alpha-trehalose 6-phosphate in the cytosol. MNXR123613_c, no gene assigned.
- 6-O-cis-methoxy-mycolyl-trehalose-6-phosphate + D-mannopyranosyl-1-phosphoheptaprenol <-> 6-O-cis-methoxy-mycolyl-beta-D-mannopyranosyl-1-phosphoheptaprenol + alpha,alpha-trehalose 6-phosphate in the cytosol. MNXR123614_c, no gene assigned.
- 6-O-trans-methoxy-mycolyl-trehalose-6-phosphate + D-mannopyranosyl-1-phosphoheptaprenol <-> 6-O-trans-methoxy-mycolyl-beta-D-mannopyranosyl-1-phosphoheptaprenol + alpha,alpha-trehalose 6-phosphate in the cytosol. MNXR123615_c, no gene assigned.
- 6-O-cis-keto-mycolyl-trehalose-6-phosphate + D-mannopyranosyl-1-phosphoheptaprenol <-> 6-O-cis-keto-mycolyl-beta-D-mannopyranosyl-1-phosphoheptaprenol + alpha,alpha-trehalose 6-phosphate in the cytosol. MNXR123616_c, no gene assigned.
- 6-O-trans-keto-mycolyl-trehalose-6-phosphate + D-mannopyranosyl-1-phosphoheptaprenol <-> 6-O-trans-keto-mycolyl-beta-D-mannopyranosyl-1-phosphoheptaprenol + alpha,alpha-trehalose 6-phosphate in the cytosol. MNXR123617_c, no gene assigned.
- H(+) + UDP + alpha,alpha-trehalose 6-phosphate <-> beta-D-glucose 6-phosphate + UDP-D-glucose in the cytosol. MNXR144775_c, no gene assigned.
- H(+) + beta-D-glucose 6-phosphate + ADP <-> ATP + D-Glucose in the cytosol. MNXR138482_c, no gene assigned.
- D-Glucose <-> alpha-D-glucose in the cytosol. MNXR137960_c, no gene assigned.
- H(+) + UDP + alpha-lactose <-> UDP-alpha-D-galactose + alpha-D-glucose in the cytosol. MNXR124984_c, no gene assigned.
- chenodeoxycholate + UDP-alpha-D-galactose <-> beta-D-galactosyl-chenodeoxycholate + UDP in the cytosol. MNXR121591_c, no gene assigned.
- H(+) + beta-D-Galactopyranoside, (3beta)-solanid-5-en-3-yl + UDP <-> solanidine + UDP-alpha-D-galactose in the cytosol. MNXR122529_c, no gene assigned.
- H(+) + beta-D-Glucopyranoside, (3beta)-solanid-5-en-3-yl + UDP <-> UDP-D-glucose + solanidine in the cytosol. MNXR144091_c, no gene assigned.
- H(+) + UDP + 13-sophorosyloxydocosanoic acid <-> 13-(beta-D-glucosyloxy)docosanoate + UDP-D-glucose in the cytosol. MNXR143772_c, no gene assigned.
- H(+) + zeaxanthin-beta-D-glucoside + UDP <-> all-trans-zeaxanthin + UDP-D-glucose in the cytosol. MNXR143785_c, no gene assigned.
- H(+) + NADH + O2 + all-trans-zeaxanthin <-> H2O + all-trans-antheraxanthin + NAD(+) in the cytosol. MNXR134764_c, no gene assigned.
- all-trans-capsanthin <-> all-trans-antheraxanthin in the cytosol. MNXR110991_c, no gene assigned.
- H(+) + NADH + O2 + all-trans-antheraxanthin <-> H2O + all-trans-violaxanthin + NAD(+) in the cytosol. MNXR134765_c, no gene assigned.
- (5R,6S)-5,6-epoxi-capsanthin <-> all-trans-violaxanthin in the cytosol. MNXR128948_c, no gene assigned.
- (11Z,14Z,17Z)-icosa-11,14,17-trienoyl-CoA + NAD(+) <-> H(+) + NADH + (2E,11Z,14Z,17Z)-eicosatetraenoyl-CoA in the cytosol. MNXR117843_c, no gene assigned.
- H2O + (2E,11Z,14Z,17Z)-eicosatetraenoyl-CoA <-> (3R)-hydroxy-(11Z,14Z,17Z)-eicosatrienoyl-CoA in the cytosol. MNXR117847_c, no gene assigned.
- H(+) + NADPH + (11Z,14Z,17Z)-3-oxoeicosatrienoyl-CoA <-> NADP(+) + (3R)-hydroxy-(11Z,14Z,17Z)-eicosatrienoyl-CoA in the cytosol. MNXR127397_c, no gene assigned.
- dihydroartemisinate + H2O + NADP(+) <-> O2 + NADPH + (11R)-dihydroartemisinic aldehyde in the cytosol. MNXR122118_c, no gene assigned.
- H(+) + beta-amyrin + O2 + NADPH <-> H2O + sophoradiol + NADP(+) in the cytosol. MNXR122128_c, no gene assigned.
- H(+) + demethylsuberosin + O2 + NADPH <-> H2O + (7S)-marmesin + NADP(+) in the cytosol. MNXR122297_c, no gene assigned.
- H2O + bergaptol + NADP(+) <-> O2 + psoralen + NADPH in the cytosol. MNXR122298_c, no gene assigned.
- chrysophanol + H2O + NADP(+) <-> 2 H(+) + emodin + NADPH in the cytosol. MNXR122310_c, no gene assigned.
- emodin + 1,3,8-Trihydroxy-6-methylanthrone <-> emodin dianthrone + H2O in the cytosol. MNXR119005_c, no gene assigned.
- 2 emodin <-> hypericin + 2 H2O in the cytosol. MNXR140330_c, no gene assigned.
- H(+) + 4-hydroxybenzalacetone + NADPH <-> raspberry ketone + NADP(+) in the cytosol. MNXR122338_c, no gene assigned.
- H(+) + abieta-8(14),12-diene + O2 + NADPH <-> H2O + levopimaradienol + NADP(+) in the cytosol. MNXR122348_c, no gene assigned.
- levopiramadiene-diol + H2O + NADP(+) <-> H(+) + levopimaradienol + O2 + NADPH in the cytosol. MNXR122350_c, no gene assigned.
- H(+) + levopimaradienol + O2 + NADPH <-> 2 H2O + levopimaradienal + NADP(+) in the cytosol. MNXR126288_c, no gene assigned.
- levopiramadiene-diol <-> H2O + levopimaradienal in the cytosol. MNXR122349_c, no gene assigned.
- H2O + NADP(+) + L-Pimaric acid <-> levopimaradienal + O2 + NADPH in the cytosol. MNXR122351_c, no gene assigned.
- neoabietadienol + H2O + NADP(+) <-> H(+) + O2 + neoabietadiene + NADPH in the cytosol. MNXR122352_c, no gene assigned.
- neoabietadiene-diol + H2O + NADP(+) <-> H(+) + neoabietadienol + O2 + NADPH in the cytosol. MNXR122353_c, no gene assigned.
- neoabietadienal + O2 + NADPH <-> H2O + NADP(+) + Neoabietic acid in the cytosol. MNXR122355_c, no gene assigned.
- H(+) + O2 + NADPH + Palustradiene <-> H2O + NADP(+) + Palustradienol in the cytosol. MNXR122356_c, no gene assigned.
- palustradiene-diol + H2O + NADP(+) <-> H(+) + O2 + NADPH + Palustradienol in the cytosol. MNXR122357_c, no gene assigned.
- Palustric acid + H2O + NADP(+) <-> O2 + NADPH + Palustradienal in the cytosol. MNXR122359_c, no gene assigned.
- palustradiene-diol <-> H2O + Palustradienal in the cytosol. MNXR122358_c, no gene assigned.
- H(+) + abietatriene + O2 + NADPH <-> H2O + NADP(+) + dehydroabietadienol in the cytosol. MNXR122361_c, no gene assigned.
- dehydroabietadiene-diol + H2O + NADP(+) <-> H(+) + O2 + dehydroabietadienol + NADPH in the cytosol. MNXR122362_c, no gene assigned.
- H(+) + O2 + dehydroabietadienol + NADPH <-> 2 H2O + dehydroabietadienal + NADP(+) in the cytosol. MNXR126290_c, no gene assigned.
- dehydroabietadiene-diol <-> H2O + dehydroabietadienal in the cytosol. MNXR122363_c, no gene assigned.
- H2O + NADP(+) + dehydroabietate <-> dehydroabietadienal + O2 + NADPH in the cytosol. MNXR122364_c, no gene assigned.
- 2 H(+) + NADPH + dehydroabietate <-> H2O + dehydroabietadienal + NADP(+) in the cytosol. MNXR126292_c, no gene assigned.
- H(+) + O2 + isopimara-7,15-diene + NADPH <-> H2O + NADP(+) + isopimara-7,15-dienol in the cytosol. MNXR122365_c, no gene assigned.
- isopimara-7,15-diene-diol + H2O + NADP(+) <-> H(+) + O2 + isopimara-7,15-dienol + NADPH in the cytosol. MNXR122366_c, no gene assigned.
- H(+) + O2 + isopimara-7,15-dienol + NADPH <-> 2 H2O + isopimara-7,15-dienal + NADP(+) in the cytosol. MNXR126289_c, no gene assigned.
- isopimara-7,15-diene-diol <-> H2O + isopimara-7,15-dienal in the cytosol. MNXR122367_c, no gene assigned.
- H2O + NADP(+) + isopimarate <-> isopimara-7,15-dienal + O2 + NADPH in the cytosol. MNXR122368_c, no gene assigned.
- 2 H(+) + NADPH + isopimarate <-> H2O + isopimara-7,15-dienal + NADP(+) in the cytosol. MNXR126291_c, no gene assigned.
- H(+) + O2 + (+)-pinoresinol + NADPH <-> 2 H2O + NADP(+) + (+)-piperitol in the cytosol. MNXR122428_c, no gene assigned.
- (+)-sesamin + 2 H2O + NADP(+) <-> H(+) + O2 + NADPH + (+)-piperitol in the cytosol. MNXR122429_c, no gene assigned.
- O2 + 2 (+)-piperitol <-> 2 Sesamolinol in the cytosol. MNXR144085_c, no gene assigned.
- 2 H2O + 2 (+)-sesamolin <-> O2 + 2 Sesamolinol in the cytosol. MNXR144086_c, no gene assigned.
- tetrahydrogeranylgeranyl-bacteriochlorophyll a + NADP(+) <-> H(+) + dihydrogeranylgeranyl-bacteriochlorophyll a + NADPH in the cytosol. MNXR122486_c, no gene assigned.
- 4-hydroxylaminotoluene + H2O + 2 NADP(+) <-> 2 H(+) + 4-nitrotoluene + 2 NADPH in the cytosol. MNXR122505_c, no gene assigned.
- H(+) + 4-Chloronitrobenzene + NADPH <-> H2O + NADP(+) + 1-chloro-4-nitrosobenzene in the cytosol. MNXR122510_c, no gene assigned.
- H(+) + NADPH + 1-chloro-4-nitrosobenzene <-> NADP(+) + 1-chloro-4-hydroxylaminobenzene in the cytosol. MNXR122511_c, no gene assigned.
- diphosphate + AMP + H2O + NADP(+) + propanoyl-CoA <-> H(+) + CoA + ATP + NADPH + 3-hydroxypropanoate in the cytosol. MNXR122569_c, no gene assigned.
- 3-hydroxypropanoyl-CoA + ADP + phosphate <-> CoA + ATP + 3-hydroxypropanoate in the cytosol. MNXR107991_c, no gene assigned.
- diphosphate + 3-hydroxypropanoyl-CoA + AMP <-> CoA + ATP + 3-hydroxypropanoate in the cytosol. MNXR112719_c, no gene assigned.
- H(+) + CoA + 3-hydroxypropanoate <-> 2 H2O + acryloyl-CoA in the cytosol. MNXR116626_c, no gene assigned.
- (R)-lactoyl-CoA <-> H2O + acryloyl-CoA in the cytosol. MNXR116016_c, no gene assigned.
- H(+) + CoA + acrylate <-> H2O + acryloyl-CoA in the cytosol. MNXR116625_c, no gene assigned.
- H2O2 + acryloyl-CoA <-> O2 + propanoyl-CoA in the cytosol. MNXR119750_c, no gene assigned.
- CoA + 3-oxopristanoyl-CoA <-> 4,8,12-trimethyltridecanoyl-CoA + propanoyl-CoA in the cytosol. MNXR109488_c, no gene assigned.
- CoA + 2,6-Dimethyl-5-methylene-3-oxo-heptanoyl-CoA <-> 3-Isopropylbut-3-enoyl-CoA + propanoyl-CoA in the cytosol. MNXR110231_c, no gene assigned.
- H(+) + CoA + 3-isopropylbut-3-enoic acid <-> H2O + 3-Isopropylbut-3-enoyl-CoA in the cytosol. MNXR110232_c, no gene assigned.
- CoA + Enzyme N6-(S-propyldihydrolipoyl)lysine <-> propanoyl-CoA + Enzyme N6-(dihydrolipoyl)lysine in the cytosol. MNXR114302_c, no gene assigned.
- H(+) + CoA + propanoate <-> H2O + propanoyl-CoA in the cytosol. MNXR122087_c, no gene assigned.
- CoA + 3-oxo-2-methylhexadecanoyl-CoA <-> tetradecanoyl-CoA + propanoyl-CoA in the cytosol. MNXR128491_c, no gene assigned.
- CoA + 1,2-di-(9Z)-octadecenoyl-3-tetradecanoyl-sn-glycerol <-> tetradecanoyl-CoA + 1,2-di-(9Z-octadecenoyl)-sn-glycerol in the cytosol. MNXR127689_c, no gene assigned.
- CoA + 1-heptadecanoyl-2-tetradecanoyl-sn-glycero-3-phosphate <-> tetradecanoyl-CoA + 1-heptadecanoyl-sn-glycero-3-phosphate in the cytosol. MNXR128186_c, no gene assigned.
- 2 H(+) + tetradecanoyl-4'-phosphopantetheine + adenosine 3',5'-bisphosphate <-> H2O + tetradecanoyl-CoA in the cytosol. MNXR129019_c, no gene assigned.
- H(+) + CoA + N-tetradecanoyl-taurine <-> tetradecanoyl-CoA + taurine in the cytosol. MNXR129043_c, no gene assigned.
- CoA + O-tetradecanoylcarnitine <-> (R)-carnitine + tetradecanoyl-CoA in the cytosol. MNXR132881_c, no gene assigned.
- CoA + O-2,6-dimethylheptanoyl-(R)-carnitine <-> 2,6-dimethylheptanoyl-CoA + (R)-carnitine in the cytosol. MNXR128262_c, no gene assigned.
- CoA + O-acyl-(R)-carnitine <-> (R)-carnitine + an acyl-CoA in the cytosol. MNXR128273_c, no gene assigned.
- CoA + (5E)-tetradecenoyl-R-carnitine <-> (5E)-tetradecenoyl-CoA + (R)-carnitine in the cytosol. MNXR128994_c, no gene assigned.
- (2E,5E)-tetradecadienoyl-CoA + FADH2 <-> H(+) + (5E)-tetradecenoyl-CoA + FAD in the cytosol. MNXR128993_c, no gene assigned.
- H(+) + (R)-carnitine + octanoate <-> H2O + O-octanoyl-(R)-carnitine in the cytosol. MNXR129494_c, no gene assigned.
- H(+) + hexadecanoate + (R)-carnitine <-> H2O + O-hexadecanoyl-(R)-carnitine in the cytosol. MNXR129498_c, no gene assigned.
- H(+) + (R)-carnitine + tetradecanoate <-> H2O + O-tetradecanoyl-(R)-carnitine in the cytosol. MNXR129499_c, no gene assigned.
- H(+) + decanoate + (R)-carnitine <-> H2O + O-decanoyl-(R)-carnitine in the cytosol. MNXR129500_c, no gene assigned.
- H(+) + decanoate + (R)-carnitine <-> H2O + O-decanoylcarnitine in the cytosol. MNXR129502_c, no gene assigned.
- CoA + O-hexanoylcarnitine <-> (R)-carnitine + hexanoyl-CoA in the cytosol. MNXR132883_c, no gene assigned.
- CoA + O-propanoyl-(R)-carnitine <-> (R)-carnitine + propanoyl-CoA in the cytosol. MNXR141365_c, no gene assigned.
- H(+) + 3-methylmalate + CoA <-> H2O + glyoxylate + propanoyl-CoA in the cytosol. MNXR128690_c, no gene assigned.
- glyoxal + H2O + O2 <-> H(+) + H2O2 + glyoxylate in the cytosol. MNXR114648_c, no gene assigned.
- N,N'-dimethylurea + N-methyl urea + glyoxylate <-> 1,6,8-trimethylallantoate + H2O in the cytosol. MNXR120845_c, no gene assigned.
- S-(+)-3,6,8-trimethylallantoin + H2O <-> H(+) + 1,6,8-trimethylallantoate in the cytosol. MNXR120844_c, no gene assigned.
- urea + NH4(+) + glyoxylate <-> H2O + (S)-2-ureidoglycine in the cytosol. MNXR126700_c, no gene assigned.
- glyoxal + H2O + NADP(+) <-> 2 H(+) + NADPH + glyoxylate in the cytosol. MNXR129351_c, no gene assigned.
- glyoxal + H2O + NAD(+) <-> 2 H(+) + NADH + glyoxylate in the cytosol. MNXR129382_c, no gene assigned.
- 2-oxoadipate + glycine <-> L-2-aminoadipate + glyoxylate in the cytosol. MNXR132485_c, no gene assigned.
- a [LysW protein]-L-glutamate + L-2-aminoadipate + ATP <-> H(+) + a [LysW]-C-terminal-L-glutamyl-gamma-L-2-aminoadipate + ADP + phosphate in the cytosol. MNXR119065_c, no gene assigned.